Pathway: Citrate cycle (TCA cycle) - Ralstonia pickettii 12D
KEGG pathway rpf00020
Organism: Ralstonia pickettii 12D (Prokaryotes > Bacteria > Betaproteobacteria > Ralstonia)
Genes are placed on KEGG's reference pathway by orthology. The organism may not use every step.
Class: Metabolism > Carbohydrate metabolism

The citrate cycle (TCA cycle, Krebs cycle) is an important aerobic pathway for the final steps of the oxidation of carbohydrates and fatty acids. The cycle starts with acetyl-CoA, the activated form of acetate, derived from glycolysis and pyruvate oxidation for carbohydrates and from beta oxidation of fatty acids. The two-carbon acetyl group in acetyl-CoA is transferred to the four-carbon compound of oxaloacetate to form the six-carbon compound of citrate. In a series of reactions two carbons in citrate are oxidized to CO2 and the reaction pathway supplies NADH for use in the oxidative phosphorylation and other metabolic processes. The pathway also supplies important precursor metabolites including 2-oxoglutarate. At the end of the cycle the remaining four-carbon part is transformed back to oxaloacetate. According to the genome sequence data, many organisms seem to lack genes for the full cycle, but contain genes for specific segments.

[Citrate cycle (TCA cycle, Krebs cycle) (module M00009, complete in this genome)]
Step 1: Acetyl-CoA + Oxaloacetate <=> Citrate. Citrate + CoA <=> Acetyl-CoA + H2O + Oxaloacetate (R00351, EC 2.3.3.1, 2.3.3.5). Catalysed by citrate synthase: Rpic12D_1822, Rpic12D_3240; 2-methylcitrate synthase: Rpic12D_3974.
Step 2: Citrate <=> Isocitrate. Citrate <=> cis-Aconitate + H2O (R01325, EC 4.2.1.3). Catalysed by aconitate hydratase: Rpic12D_1834; aconitate hydratase 2 / 2-methylisocitrate dehydratase: Rpic12D_3481, Rpic12D_4613. Then: Isocitrate <=> cis-Aconitate + H2O (R01900, EC 4.2.1.3). Catalysed by aconitate hydratase: Rpic12D_1834; aconitate hydratase 2 / 2-methylisocitrate dehydratase: Rpic12D_3481, Rpic12D_4613. Alternatively: Citrate <=> Isocitrate (R01324, EC 4.2.1.3). Catalysed by aconitate hydratase: Rpic12D_1834; aconitate hydratase 2 / 2-methylisocitrate dehydratase: Rpic12D_3481, Rpic12D_4613.
Step 3: Isocitrate => 2-Oxoglutarate. Isocitrate + NADP+ <=> Oxalosuccinate + NADPH + H+ (R01899, EC 1.1.1.42). Catalysed by isocitrate dehydrogenase: Rpic12D_2349. Then: Oxalosuccinate <=> 2-Oxoglutarate + CO2 (R00268, EC 1.1.1.42). Catalysed by isocitrate dehydrogenase: Rpic12D_2349. Alternatively: Isocitrate + NADP+ <=> 2-Oxoglutarate + CO2 + NADPH + H+ (R00267, EC 1.1.1.42). Catalysed by isocitrate dehydrogenase: Rpic12D_2349.
Step 4: 2-Oxoglutarate + Enzyme N6-(lipoyl)lysine => [Dihydrolipoyllysine-residue succinyltransferase] S-succinyldihydrolipoyllysine. 2-Oxoglutarate + Thiamin diphosphate <=> 3-Carboxy-1-hydroxypropyl-ThPP + CO2 (R00621, EC 1.2.4.2). Catalysed by 2-oxoglutarate dehydrogenase E1 component: Rpic12D_1190. Then: 3-Carboxy-1-hydroxypropyl-ThPP + Enzyme N6-(lipoyl)lysine <=> [Dihydrolipoyllysine-residue succinyltransferase] S-succinyldihydrolipoyllysine + Thiamin diphosphate (R03316, EC 1.2.4.2). Catalysed by 2-oxoglutarate dehydrogenase E1 component: Rpic12D_1190. Alternatively: 2-Oxoglutarate + Enzyme N6-(lipoyl)lysine <=> [Dihydrolipoyllysine-residue succinyltransferase] S-succinyldihydrolipoyllysine + CO2 (R01700, EC 1.2.4.2). Catalysed by 2-oxoglutarate dehydrogenase E1 component: Rpic12D_1190.
Step 5: [Dihydrolipoyllysine-residue succinyltransferase] S-succinyldihydrolipoyllysine <=> Succinyl-CoA + Enzyme N6-(dihydrolipoyl)lysine. Succinyl-CoA + Enzyme N6-(dihydrolipoyl)lysine <=> CoA + [Dihydrolipoyllysine-residue succinyltransferase] S-succinyldihydrolipoyllysine (R02570, EC 2.3.1.61). Catalysed by 2-oxoglutarate dehydrogenase E2 component (dihydrolipoamide succinyltransferase): Rpic12D_1191.
Step 6: Enzyme N6-(dihydrolipoyl)lysine <=> Enzyme N6-(lipoyl)lysine. Enzyme N6-(dihydrolipoyl)lysine + NAD+ <=> Enzyme N6-(lipoyl)lysine + NADH + H+ (R07618, EC 1.8.1.4). Catalysed by dihydrolipoyl dehydrogenase: Rpic12D_1192, Rpic12D_1616.
Step 7: Succinyl-CoA <=> Succinate. ATP + Succinate + CoA <=> ADP + Orthophosphate + Succinyl-CoA (R00405, EC 6.2.1.5). Catalysed by succinyl-CoA synthetase alpha subunit: Rpic12D_0459; succinyl-CoA synthetase beta subunit: Rpic12D_0458. Alternatively: Succinyl-CoA + Acetate <=> Acetyl-CoA + Succinate (R10343, EC 2.8.3.18). Catalysed by succinyl-CoA:acetate CoA-transferase: Rpic12D_1400.
Step 8: Succinate <=> Fumarate. Quinone + Succinate <=> Hydroquinone + Fumarate (R02164, EC 1.3.5.1). Catalysed by succinate dehydrogenase flavoprotein subunit: Rpic12D_1825, Rpic12D_4491; succinate dehydrogenase iron-sulfur subunit: Rpic12D_1824, Rpic12D_4492; succinate dehydrogenase cytochrome b subunit: Rpic12D_1827, Rpic12D_4489; succinate dehydrogenase membrane anchor subunit: Rpic12D_1826, Rpic12D_4490.
Step 9: Fumarate <=> (S)-Malate. (S)-Malate <=> Fumarate + H2O (R01082, EC 4.2.1.2). Catalysed by fumarate hydratase, class I: Rpic12D_1778; fumarate hydratase, class II: Rpic12D_4239.
Step 10: (S)-Malate <=> Oxaloacetate. (S)-Malate + NAD+ <=> Oxaloacetate + NADH + H+ (R00342, EC 1.1.1.37). Catalysed by malate dehydrogenase: Rpic12D_1829.

[Pyruvate oxidation, pyruvate => acetyl-CoA (module M00307, complete in this genome)]
Step 1: Pyruvate + Thiamin diphosphate => 2-(alpha-Hydroxyethyl)thiamine diphosphate. Pyruvate + Thiamin diphosphate <=> 2-(alpha-Hydroxyethyl)thiamine diphosphate + CO2 (R00014, EC 1.2.4.1). Catalysed by pyruvate dehydrogenase E1 component subunit alpha: Rpic12D_3569; pyruvate dehydrogenase E1 component subunit beta: Rpic12D_3570; pyruvate dehydrogenase E1 component: Rpic12D_1619.
Step 2: 2-(alpha-Hydroxyethyl)thiamine diphosphate + Enzyme N6-(lipoyl)lysine <=> [Dihydrolipoyllysine-residue acetyltransferase] S-acetyldihydrolipoyllysine + Thiamin diphosphate (R03270, EC 1.2.4.1). Catalysed by pyruvate dehydrogenase E1 component subunit alpha: Rpic12D_3569; pyruvate dehydrogenase E1 component subunit beta: Rpic12D_3570; pyruvate dehydrogenase E1 component: Rpic12D_1619.
Step 3: [Dihydrolipoyllysine-residue acetyltransferase] S-acetyldihydrolipoyllysine <=> Acetyl-CoA + Enzyme N6-(dihydrolipoyl)lysine. Acetyl-CoA + Enzyme N6-(dihydrolipoyl)lysine <=> CoA + [Dihydrolipoyllysine-residue acetyltransferase] S-acetyldihydrolipoyllysine (R02569, EC 2.3.1.12). Catalysed by pyruvate dehydrogenase E2 component (dihydrolipoyllysine-residue acetyltransferase): Rpic12D_1618, Rpic12D_3571.
- Alternative to steps 1-3: Pyruvate => Acetyl-CoA. Pyruvate + CoA + NAD+ <=> Acetyl-CoA + CO2 + NADH + H+ (R00209, EC 1.2.1.104). Catalysed by pyruvate dehydrogenase E1 component subunit alpha: Rpic12D_3569; pyruvate dehydrogenase E1 component subunit beta: Rpic12D_3570; pyruvate dehydrogenase E1 component: Rpic12D_1619; dihydrolipoyl dehydrogenase: Rpic12D_1192, Rpic12D_1616; pyruvate dehydrogenase E2 component (dihydrolipoyllysine-residue acetyltransferase): Rpic12D_1618, Rpic12D_3571.
Step 4: Enzyme N6-(dihydrolipoyl)lysine <=> Enzyme N6-(lipoyl)lysine. Reaction R07618 (Rpic12D_1192, Rpic12D_1616), as in step 6 of module M00009.

[Further reactions]
- Oxaloacetate => Phosphoenolpyruvate. GTP + Oxaloacetate <=> GDP + Phosphoenolpyruvate + CO2 (R00431, EC 4.1.1.32). Catalysed by phosphoenolpyruvate carboxykinase (GTP): Rpic12D_3416.
- Oxaloacetate => Phosphoenolpyruvate. ITP + Oxaloacetate <=> IDP + Phosphoenolpyruvate + CO2 (R00726, EC 4.1.1.32). Catalysed by phosphoenolpyruvate carboxykinase (GTP): Rpic12D_3416.

[Compounds on the reference map, across all species]
Pyruvate; Acetyl-CoA; 2-Oxoglutarate; Oxaloacetate; Succinate; Thiamin diphosphate; Phosphoenolpyruvate; Succinyl-CoA; Fumarate; (S)-Malate; Citrate; Isocitrate; cis-Aconitate; 2-(alpha-Hydroxyethyl)thiamine diphosphate; Oxalosuccinate; 3-Carboxy-1-hydroxypropyl-ThPP; Enzyme N6-(lipoyl)lysine; Enzyme N6-(dihydrolipoyl)lysine; [Dihydrolipoyllysine-residue succinyltransferase] S-succinyldihydrolipoyllysine; [Dihydrolipoyllysine-residue acetyltransferase] S-acetyldihydrolipoyllysine

[Modules complete in this genome]
- Citrate cycle, first carbon oxidation, oxaloacetate => 2-oxoglutarate (M00010)
- Citrate cycle, second carbon oxidation, 2-oxoglutarate => oxaloacetate (M00011)
- Gluconeogenesis, oxaloacetate => fructose-6P (M00003)
- Citrate cycle (TCA cycle, Krebs cycle) (M00009)
- Pyruvate oxidation, pyruvate => acetyl-CoA (M00307)
- Methylcitrate cycle (M00982)

[Related pathways]
- Glycolysis / Gluconeogenesis; Ascorbate and aldarate metabolism; Fatty acid biosynthesis; Fatty acid degradation; Oxidative phosphorylation; Arginine biosynthesis; Alanine, aspartate and glutamate metabolism; Valine, leucine and isoleucine degradation; Tyrosine metabolism; D-Amino acid metabolism; Glyoxylate and dicarboxylate metabolism
